Glycerophospholipid Metabolism in Escherichia coli str. K-12 substr. MG1655 (part 1 of 3)
Subsystem of Model Exported from COBRA Toolbox (MauxFear/MAFBA), a genome-scale metabolic model of Escherichia coli str. K-12 substr. MG1655. It holds 253 reactions and 24 genes.

reaction | equation | compartment | EC | gene rule | PMID
Glycerophosphodiester phosphodiesterase (Glycerophosphocholine) | Sn-Glycero-3-phosphocholine [cytosol] + H2O [cytosol] -> H+ [cytosol] + Glycerol 3-phosphate [cytosol] + Choline [cytosol] + 0.00373361 P [unknownCompartment4] | several | 3.1.4.46 | ugpQ [b3449] | -
Phosphatidylglycerol synthase (n-C18:0) | Glycerol 3-phosphate [cytosol] + CDP-1,2-dioctadecanoylglycerol [cytosol] -> H+ [cytosol] + CMP [cytosol] + Phosphatidylglycerophosphate (dioctadecanoyl, n-C18:0) [cytosol] + 0.00902321 P [unknownCompartment4] + 0.00902321 M [unknownCompartment4] | several | 2.7.8.5 | pgsA [b1912] | -
Phosphatidylglycerol phosphate phosphatase (n-C18:0) | H2O [cytosol] + Phosphatidylglycerophosphate (dioctadecanoyl, n-C18:0) [cytosol] -> Phosphate [cytosol] + Phosphatidylglycerol (dioctadecanoyl, n-C18:0) [cytosol] + 0.000352666 P [unknownCompartment4] + 0.000352666 M [unknownCompartment4] | several | 3.1.3.27 | pgpA [b0418] or pgpB [b1278] | -
Lysophospholipase L2 (acyltransferase, 2-acyl-glycerophosphoglycerol, n-C18:0) | 2-Acyl-sn-glycero-3-phosphoglycerol (n-C18:0) [cytosol] + Phosphatidylglycerol (dioctadecanoyl, n-C18:0) [cytosol] -> Glycerophosphoglycerol [cytosol] + Acyl phosphatidylglycerol (n-C18:0) [cytosol] + 1.67223e-05 P [unknownCompartment4] | several | 3.1.1.5 | pldB [b3825] | -
Glycerophosphodiester phosphodiesterase (Glycerophosphoglycerol) | Glycerophosphoglycerol [cytosol] + H2O [cytosol] -> H+ [cytosol] + Glycerol 3-phosphate [cytosol] + Glycerol [cytosol] + 0.00362047 P [unknownCompartment4] | several | 3.1.4.46 | ugpQ [b3449] | -
Glycerol-3-phosphate acyltransferase (C14:1) | Glycerol 3-phosphate [cytosol] + Cis-tetradec-7-enoyl-[acyl-carrier protein] (n-C14:1) [cytosol] -> 1-tetradec-7-enoyl-sn-glycerol 3-phosphate [cytosol] + Acyl carrier protein [cytosol] + 0.000261376 P [unknownCompartment4] | several | 2.3.1.15 | acpP [b1094] and plsB [b4041] | -
1-tetradec-7-enoyl-sn-glycerol 3-phosphate O-acyltransferase (n-C14:1) | Cis-tetradec-7-enoyl-[acyl-carrier protein] (n-C14:1) [cytosol] + 1-tetradec-7-enoyl-sn-glycerol 3-phosphate [cytosol] -> 1,2-ditetradec-7-enoyl-sn-glycerol 3-phosphate [cytosol] + Acyl carrier protein [cytosol] + 0.000255641 P [unknownCompartment4] + 0.000255641 M [unknownCompartment4] | several | 2.3.1.51 | plsC [b3018] | -
CDP-diacylglycerol synthetase (n-C14:1) | H+ [cytosol] + 1,2-ditetradec-7-enoyl-sn-glycerol 3-phosphate [cytosol] + CTP [cytosol] -> CDP-1,2-ditetradec-7-enoylglycerol [cytosol] + Diphosphate [cytosol] + 0.00153702 P [unknownCompartment4] + 0.00153702 M [unknownCompartment4] | several | 2.7.7.41 | cdsA [b0175] | -
CDP-Diacylglycerol pyrophostatase (n-C14:1) | CDP-1,2-ditetradec-7-enoylglycerol [cytosol] + H2O [cytosol] -> 2 H+ [cytosol] + 1,2-ditetradec-7-enoyl-sn-glycerol 3-phosphate [cytosol] + CMP [cytosol] + 0.000137591 P [unknownCompartment4] | several | 3.6.1.26 | cdh [b3918] | -
Phosphatidate phosphatase (n-C14:1) | 1,2-ditetradec-7-enoyl-sn-glycerol 3-phosphate [cytosol] + H2O [cytosol] -> Phosphate [cytosol] + 1,2-Diacyl-sn-glycerol (ditetradec-7-enoyl, n-C14:1) [cytosol] + 8.32221e-05 P [unknownCompartment4] + 8.32221e-05 M [unknownCompartment4] | several | 3.1.3.27, 3.6.1.27 | pgpB [b1278] | -
Diacylglycerol kinase (n-C14:1) | ATP [cytosol] + 1,2-Diacyl-sn-glycerol (ditetradec-7-enoyl, n-C14:1) [cytosol] -> H+ [cytosol] + 1,2-ditetradec-7-enoyl-sn-glycerol 3-phosphate [cytosol] + ADP [cytosol] + 0.000554944 P [unknownCompartment4] + 0.000554944 M [unknownCompartment4] | several | 2.7.1.107 | dgkA [b4042] | -
Phosphatidylglycerol synthase (n-C14:1) | Glycerol 3-phosphate [cytosol] + CDP-1,2-ditetradec-7-enoylglycerol [cytosol] -> H+ [cytosol] + Phosphatidylglycerophosphate (ditetradec-7-enoyl, n-C14:1) [cytosol] + CMP [cytosol] + 0.00902321 P [unknownCompartment4] + 0.00902321 M [unknownCompartment4] | several | 2.7.8.5 | pgsA [b1912] | -
Phosphatidylglycerol phosphate phosphatase (n-C14:1) | Phosphatidylglycerophosphate (ditetradec-7-enoyl, n-C14:1) [cytosol] + H2O [cytosol] -> Phosphate [cytosol] + Phosphatidylglycerol (ditetradec-7-enoyl, n-C14:1) [cytosol] + 0.000352666 P [unknownCompartment4] + 0.000352666 M [unknownCompartment4] | several | 3.1.3.27 | pgpA [b0418] or pgpB [b1278] | -
Lysophospholipase L2 (acyltransferase, 2-acyl-glycerophosphoglycerol, n-C14:1) | 2-Acyl-sn-glycero-3-phosphoglycerol (n-C14:1) [cytosol] + Phosphatidylglycerol (ditetradec-7-enoyl, n-C14:1) [cytosol] -> Acyl phosphatidylglycerol (n-C14:1) [cytosol] + Glycerophosphoglycerol [cytosol] + 1.67223e-05 P [unknownCompartment4] | several | 3.1.1.5 | pldB [b3825] | -
Lysophospholipase L2 (acyltransferase, 2-acyl-glycerophosphoethanolamine, n-C14:1) | Phosphatidylglycerol (ditetradec-7-enoyl, n-C14:1) [cytosol] + 2-Acyl-sn-glycero-3-phosphoethanolamine (n-C14:1) [cytosol] -> Acyl phosphatidylglycerol (n-C14:1) [cytosol] + Sn-Glycero-3-phosphoethanolamine [cytosol] + 1.67223e-05 P [unknownCompartment4] | several | 3.1.1.5 | pldB [b3825] | -
Glycerophosphodiester phosphodiesterase (Glycerophosphoethanolamine) | Sn-Glycero-3-phosphoethanolamine [cytosol] + H2O [cytosol] -> H+ [cytosol] + Glycerol 3-phosphate [cytosol] + Ethanolamine [cytosol] + 0.0108614 P [unknownCompartment4] | several | 3.1.4.46 | ugpQ [b3449] | -
Glycerol-3-phosphate acyltransferase (C18:1) | Glycerol 3-phosphate [cytosol] + Cis-octadec-11-enoyl-[acyl-carrier protein] (n-C18:1) [cytosol] -> 1-octadec-11-enoyl-sn-glycerol 3-phosphate [cytosol] + Acyl carrier protein [cytosol] + 0.000261376 P [unknownCompartment4] | several | 2.3.1.15 | acpP [b1094] and plsB [b4041] | -
1-octadec-7-enoyl-sn-glycerol 3-phosphate O-acyltransferase (n-C18:1) | 1-octadec-11-enoyl-sn-glycerol 3-phosphate [cytosol] + Cis-octadec-11-enoyl-[acyl-carrier protein] (n-C18:1) [cytosol] -> 1,2-dioctadec-11-enoyl-sn-glycerol 3-phosphate [cytosol] + Acyl carrier protein [cytosol] + 0.000255641 P [unknownCompartment4] + 0.000255641 M [unknownCompartment4] | several | 2.3.1.51 | plsC [b3018] | -
CDP-diacylglycerol synthetase (n-C18:1) | H+ [cytosol] + 1,2-dioctadec-11-enoyl-sn-glycerol 3-phosphate [cytosol] + CTP [cytosol] -> Diphosphate [cytosol] + CDP-1,2-dioctadec-11-enoylglycerol [cytosol] + 0.00153702 P [unknownCompartment4] + 0.00153702 M [unknownCompartment4] | several | 2.7.7.41 | cdsA [b0175] | -
CDP-Diacylglycerol pyrophostatase (n-C18:1) | H2O [cytosol] + CDP-1,2-dioctadec-11-enoylglycerol [cytosol] -> 2 H+ [cytosol] + 1,2-dioctadec-11-enoyl-sn-glycerol 3-phosphate [cytosol] + CMP [cytosol] + 0.000137591 P [unknownCompartment4] | several | 3.6.1.26 | cdh [b3918] | -
Phosphatidate phosphatase (n-C18:1) | 1,2-dioctadec-11-enoyl-sn-glycerol 3-phosphate [cytosol] + H2O [cytosol] -> Phosphate [cytosol] + 1,2-Diacyl-sn-glycerol (dioctadec-11-enoyl, n-C18:1) [cytosol] + 8.32221e-05 P [unknownCompartment4] + 8.32221e-05 M [unknownCompartment4] | several | 3.1.3.27, 3.6.1.27 | pgpB [b1278] | -
Diacylglycerol kinase (n-C18:1) | ATP [cytosol] + 1,2-Diacyl-sn-glycerol (dioctadec-11-enoyl, n-C18:1) [cytosol] -> H+ [cytosol] + 1,2-dioctadec-11-enoyl-sn-glycerol 3-phosphate [cytosol] + ADP [cytosol] + 0.000554944 P [unknownCompartment4] + 0.000554944 M [unknownCompartment4] | several | 2.7.1.107 | dgkA [b4042] | -
Phosphatidylglycerol synthase (n-C18:1) | Glycerol 3-phosphate [cytosol] + CDP-1,2-dioctadec-11-enoylglycerol [cytosol] -> H+ [cytosol] + CMP [cytosol] + Phosphatidylglycerophosphate (dioctadec-11-enoyl, n-C18:1) [cytosol] + 0.00902321 P [unknownCompartment4] + 0.00902321 M [unknownCompartment4] | several | 2.7.8.5 | pgsA [b1912] | -
Phosphatidylglycerol phosphate phosphatase (n-C18:1) | H2O [cytosol] + Phosphatidylglycerophosphate (dioctadec-11-enoyl, n-C18:1) [cytosol] -> Phosphate [cytosol] + Phosphatidylglycerol (dioctadec-11-enoyl, n-C18:1) [cytosol] + 0.000352666 P [unknownCompartment4] + 0.000352666 M [unknownCompartment4] | several | 3.1.3.27 | pgpB [b1278] or pgpA [b0418] | -
Lysophospholipase L2 (acyltransferase, 2-acyl-glycerophosphoglycerol, n-C18:1) | 2-Acyl-sn-glycero-3-phosphoglycerol (n-C18:1) [cytosol] + Phosphatidylglycerol (dioctadec-11-enoyl, n-C18:1) [cytosol] -> Glycerophosphoglycerol [cytosol] + Acyl phosphatidylglycerol (n-C18:1) [cytosol] + 1.67223e-05 P [unknownCompartment4] | several | 3.1.1.5 | pldB [b3825] | -
Lysophospholipase L2 (acyltransferase, 2-acyl-glycerophosphoethanolamine, n-C18:1) | 2-Acyl-sn-glycero-3-phosphoethanolamine (n-C18:1) [cytosol] + Phosphatidylglycerol (dioctadec-11-enoyl, n-C18:1) [cytosol] -> Acyl phosphatidylglycerol (n-C18:1) [cytosol] + Sn-Glycero-3-phosphoethanolamine [cytosol] + 1.67223e-05 P [unknownCompartment4] | several | 3.1.1.5 | pldB [b3825] | -
Cyclopropane fatty acid synthase (Phosphatidylglycerol, n-C18:0) | 2 S-Adenosyl-L-methionine [cytosol] + Phosphatidylglycerol (dioctadec-11-enoyl, n-C18:1) [cytosol] -> 2 H+ [cytosol] + 2 S-Adenosyl-L-homocysteine [cytosol] + Cyclopropane phosphatidylglycerol (dioctadec-11,12-cyclo-anoyl, n-C18:0 cyclo) [cytosol] + 0.285659 P [unknownCompartment4] | several | 2.1.1.79 | cfa [b1661] | -
Phosphatidylserine syntase (n-C18:1) | L-Serine [cytosol] + CDP-1,2-dioctadec-11-enoylglycerol [cytosol] -> H+ [cytosol] + Phosphatidylserine (dioctadec-11-enoyl, n-C18:1) [cytosol] + CMP [cytosol] + 0.0230155 P [unknownCompartment4] | several | 2.7.8.8 | pssA [b2585] | -
Phosphatidylserine decarboxylase (n-C18:1) | H+ [cytosol] + Phosphatidylserine (dioctadec-11-enoyl, n-C18:1) [cytosol] -> Phosphatidylethanolamine (dioctadec-11-enoyl, n-C18:1) [cytosol] + CO2 [cytosol] + 0.000208723 P [unknownCompartment4] | several | 4.1.1.65 | psd [b4160] | -
Cyclopropane fatty acid synthase (Phosphatidylethanolamine, n-C18:0) | 2 S-Adenosyl-L-methionine [cytosol] + Phosphatidylethanolamine (dioctadec-11-enoyl, n-C18:1) [cytosol] -> 2 H+ [cytosol] + 2 S-Adenosyl-L-homocysteine [cytosol] + Cyclopropane phosphatidylethanolamine (dioctadec-11,12-cyclo-anoyl, n-C18:0 cyclo) [cytosol] + 0.285659 P [unknownCompartment4] | several | 2.1.1.79 | cfa [b1661] | -
Glycerol-3-phosphate acyltransferase (C14:0) | Glycerol 3-phosphate [cytosol] + Myristoyl-ACP (n-C14:0ACP) [cytosol] -> 1-tetradecanoyl-sn-glycerol 3-phosphate [cytosol] + Acyl carrier protein [cytosol] + 0.000261376 P [unknownCompartment4] | several | 2.3.1.15 | acpP [b1094] and plsB [b4041] | -
1-tetradecanoyl-sn-glycerol 3-phosphate O-acyltransferase (n-C14:0) | 1-tetradecanoyl-sn-glycerol 3-phosphate [cytosol] + Myristoyl-ACP (n-C14:0ACP) [cytosol] -> 1,2-ditetradecanoyl-sn-glycerol 3-phosphate [cytosol] + Acyl carrier protein [cytosol] + 0.000255641 P [unknownCompartment4] + 0.000255641 M [unknownCompartment4] | several | 2.3.1.51 | plsC [b3018] | -
CDP-diacylglycerol synthetase (n-C14:0) | H+ [cytosol] + CTP [cytosol] + 1,2-ditetradecanoyl-sn-glycerol 3-phosphate [cytosol] -> CDP-1,2-ditetradecanoylglycerol [cytosol] + Diphosphate [cytosol] + 0.00153702 P [unknownCompartment4] + 0.00153702 M [unknownCompartment4] | several | 2.7.7.41 | cdsA [b0175] | -
Phosphatidylserine syntase (n-C14:0) | L-Serine [cytosol] + CDP-1,2-ditetradecanoylglycerol [cytosol] -> H+ [cytosol] + Phosphatidylserine (ditetradecanoyl, n-C14:0) [cytosol] + CMP [cytosol] + 0.0230155 P [unknownCompartment4] | several | 2.7.8.8 | pssA [b2585] | -
Phosphatidylserine decarboxylase (n-C14:0) | H+ [cytosol] + Phosphatidylserine (ditetradecanoyl, n-C14:0) [cytosol] -> Phosphatidylethanolamine (ditetradecanoyl, n-C14:0) [cytosol] + CO2 [cytosol] + 0.000208723 P [unknownCompartment4] | several | 4.1.1.65 | psd [b4160] | -
CDP-Diacylglycerol pyrophostatase (n-C14:0) | CDP-1,2-ditetradecanoylglycerol [cytosol] + H2O [cytosol] -> 2 H+ [cytosol] + 1,2-ditetradecanoyl-sn-glycerol 3-phosphate [cytosol] + CMP [cytosol] + 0.000137591 P [unknownCompartment4] | several | 3.6.1.26 | cdh [b3918] | -
Phosphatidate phosphatase (n-C14:0) | 1,2-ditetradecanoyl-sn-glycerol 3-phosphate [cytosol] + H2O [cytosol] -> Phosphate [cytosol] + 1,2-Diacyl-sn-glycerol (ditetradecanoyl, n-C14:0) [cytosol] + 8.32221e-05 P [unknownCompartment4] + 8.32221e-05 M [unknownCompartment4] | several | 3.1.3.27, 3.6.1.27 | pgpB [b1278] | -
Diacylglycerol kinase (n-C14:0) | ATP [cytosol] + 1,2-Diacyl-sn-glycerol (ditetradecanoyl, n-C14:0) [cytosol] -> H+ [cytosol] + ADP [cytosol] + 1,2-ditetradecanoyl-sn-glycerol 3-phosphate [cytosol] + 0.000554944 P [unknownCompartment4] + 0.000554944 M [unknownCompartment4] | several | 2.7.1.107 | dgkA [b4042] | -
Phosphatidylglycerol synthase (n-C14:0) | Glycerol 3-phosphate [cytosol] + CDP-1,2-ditetradecanoylglycerol [cytosol] -> H+ [cytosol] + Phosphatidylglycerophosphate (ditetradecanoyl, n-C14:0) [cytosol] + CMP [cytosol] + 0.00902321 P [unknownCompartment4] + 0.00902321 M [unknownCompartment4] | several | 2.7.8.5 | pgsA [b1912] | -
Phosphatidylglycerol phosphate phosphatase (n-C14:0) | Phosphatidylglycerophosphate (ditetradecanoyl, n-C14:0) [cytosol] + H2O [cytosol] -> Phosphate [cytosol] + Phosphatidylglycerol (ditetradecanoyl, n-C14:0) [cytosol] + 0.000352666 P [unknownCompartment4] + 0.000352666 M [unknownCompartment4] | several | 3.1.3.27 | pgpA [b0418] or pgpB [b1278] | -
Lysophospholipase L2 (acyltransferase, 2-acyl-glycerophosphoglycerol, n-C14:0) | 2-Acyl-sn-glycero-3-phosphoglycerol (n-C14:0) [cytosol] + Phosphatidylglycerol (ditetradecanoyl, n-C14:0) [cytosol] -> Glycerophosphoglycerol [cytosol] + Acyl phosphatidylglycerol (n-C14:0) [cytosol] + 1.67223e-05 P [unknownCompartment4] | several | 3.1.1.5 | pldB [b3825] | -
Lysophospholipase L2 (acyltransferase, 2-acyl-glycerophosphoethanolamine, n-C14:0) | 2-Acyl-sn-glycero-3-phosphoethanolamine (n-C14:0) [cytosol] + Phosphatidylglycerol (ditetradecanoyl, n-C14:0) [cytosol] -> Acyl phosphatidylglycerol (n-C14:0) [cytosol] + Sn-Glycero-3-phosphoethanolamine [cytosol] + 1.67223e-05 P [unknownCompartment4] | several | 3.1.1.5 | pldB [b3825] | -
Glycerol-3-phosphate acyltransferase (C16:0) | Glycerol 3-phosphate [cytosol] + Palmitoyl-ACP (n-C16:0ACP) [cytosol] -> 1-hexadecanoyl-sn-glycerol 3-phosphate [cytosol] + Acyl carrier protein [cytosol] + 0.000261376 P [unknownCompartment4] | several | 2.3.1.15 | acpP [b1094] and plsB [b4041] | -
1-hexadecanoyl-sn-glycerol 3-phosphate O-acyltransferase (n-C16:0) | 1-hexadecanoyl-sn-glycerol 3-phosphate [cytosol] + Palmitoyl-ACP (n-C16:0ACP) [cytosol] -> 1,2-dihexadecanoyl-sn-glycerol 3-phosphate [cytosol] + Acyl carrier protein [cytosol] + 0.000255641 P [unknownCompartment4] + 0.000255641 M [unknownCompartment4] | several | 2.3.1.51 | plsC [b3018] | -
CDP-diacylglycerol synthetase (n-C16:0) | H+ [cytosol] + 1,2-dihexadecanoyl-sn-glycerol 3-phosphate [cytosol] + CTP [cytosol] -> Diphosphate [cytosol] + CDP-1,2-dihexadecanoylglycerol [cytosol] + 0.00153702 P [unknownCompartment4] + 0.00153702 M [unknownCompartment4] | several | 2.7.7.41 | cdsA [b0175] | -
CDP-Diacylglycerol pyrophostatase (n-C16:0) | H2O [cytosol] + CDP-1,2-dihexadecanoylglycerol [cytosol] -> 2 H+ [cytosol] + 1,2-dihexadecanoyl-sn-glycerol 3-phosphate [cytosol] + CMP [cytosol] + 0.000137591 P [unknownCompartment4] | several | 3.6.1.26 | cdh [b3918] | -
Phosphatidate phosphatase (n-C16:0) | 1,2-dihexadecanoyl-sn-glycerol 3-phosphate [cytosol] + H2O [cytosol] -> Phosphate [cytosol] + 1,2-Diacyl-sn-glycerol (dihexadecanoyl, n-C16:0) [cytosol] + 6.87487e-05 P [unknownCompartment4] + 6.87487e-05 M [unknownCompartment4] | several | 3.1.3.4 | pgpB [b1278] | -
Diacylglycerol kinase (n-C16:0) | ATP [cytosol] + 1,2-Diacyl-sn-glycerol (dihexadecanoyl, n-C16:0) [cytosol] -> H+ [cytosol] + 1,2-dihexadecanoyl-sn-glycerol 3-phosphate [cytosol] + ADP [cytosol] + 0.000554944 P [unknownCompartment4] + 0.000554944 M [unknownCompartment4] | several | 2.7.1.107 | dgkA [b4042] | -
Phosphatidylglycerol synthase (n-C16:0) | Glycerol 3-phosphate [cytosol] + CDP-1,2-dihexadecanoylglycerol [cytosol] -> H+ [cytosol] + Phosphatidylglycerophosphate (dihexadecanoyl, n-C16:0) [cytosol] + CMP [cytosol] + 0.00902321 P [unknownCompartment4] + 0.00902321 M [unknownCompartment4] | several | 2.7.8.5 | pgsA [b1912] | -
Phosphatidylglycerol phosphate phosphatase (n-C16:0) | Phosphatidylglycerophosphate (dihexadecanoyl, n-C16:0) [cytosol] + H2O [cytosol] -> Phosphate [cytosol] + Phosphatidylglycerol (dihexadecanoyl, n-C16:0) [cytosol] + 0.000352666 P [unknownCompartment4] + 0.000352666 M [unknownCompartment4] | several | 3.1.3.27 | pgpA [b0418] or pgpB [b1278] | -
Lysophospholipase L2 (acyltransferase, 2-acyl-glycerophosphoglycerol, n-C16:0) | 2-Acyl-sn-glycero-3-phosphoglycerol (n-C16:0) [cytosol] + Phosphatidylglycerol (dihexadecanoyl, n-C16:0) [cytosol] -> Glycerophosphoglycerol [cytosol] + Acyl phosphatidylglycerol (n-C16:0) [cytosol] + 1.67223e-05 P [unknownCompartment4] | several | 3.1.1.5 | pldB [b3825] | -
Lysophospholipase L2 (acyltransferase, 2-acyl-glycerophosphoethanolamine, n-C16:0) | 2-Acyl-sn-glycero-3-phosphoethanolamine (n-C16:0) [cytosol] + Phosphatidylglycerol (dihexadecanoyl, n-C16:0) [cytosol] -> Acyl phosphatidylglycerol (n-C16:0) [cytosol] + Sn-Glycero-3-phosphoethanolamine [cytosol] + 1.67223e-05 P [unknownCompartment4] | several | 3.1.1.5 | pldB [b3825] | -
Phosphatidylserine syntase (n-C16:0) | L-Serine [cytosol] + CDP-1,2-dihexadecanoylglycerol [cytosol] -> H+ [cytosol] + Phosphatidylserine (dihexadecanoyl, n-C16:0) [cytosol] + CMP [cytosol] + 0.0230155 P [unknownCompartment4] | several | 2.7.8.8 | pssA [b2585] | -
Phosphatidylserine decarboxylase (n-C16:0) | H+ [cytosol] + Phosphatidylserine (dihexadecanoyl, n-C16:0) [cytosol] -> Phosphatidylethanolamine (dihexadecanoyl, n-C16:0) [cytosol] + CO2 [cytosol] + 0.000208723 P [unknownCompartment4] | several | 4.1.1.65 | psd [b4160] | -
Glycerol-3-phosphate acyltransferase (C16:1) | Glycerol 3-phosphate [cytosol] + Cis-hexadec-9-enoyl-[acyl-carrier protein] (n-C16:1) [cytosol] -> 1-hexadec-9-enoyl-sn-glycerol 3-phosphate [cytosol] + Acyl carrier protein [cytosol] + 0.000261376 P [unknownCompartment4] | several | 2.3.1.15 | acpP [b1094] and plsB [b4041] | -
1-hexadec-7-enoyl-sn-glycerol 3-phosphate O-acyltransferase (n-C16:1) | Cis-hexadec-9-enoyl-[acyl-carrier protein] (n-C16:1) [cytosol] + 1-hexadec-9-enoyl-sn-glycerol 3-phosphate [cytosol] -> 1,2-dihexadec-9-enoyl-sn-glycerol 3-phosphate [cytosol] + Acyl carrier protein [cytosol] + 0.000255641 P [unknownCompartment4] + 0.000255641 M [unknownCompartment4] | several | 2.3.1.51 | plsC [b3018] | -
CDP-diacylglycerol synthetase (n-C16:1) | H+ [cytosol] + CTP [cytosol] + 1,2-dihexadec-9-enoyl-sn-glycerol 3-phosphate [cytosol] -> CDP-1,2-dihexadec-9-enoylglycerol [cytosol] + Diphosphate [cytosol] + 0.00153702 P [unknownCompartment4] + 0.00153702 M [unknownCompartment4] | several | 2.7.7.41 | cdsA [b0175] | -
CDP-Diacylglycerol pyrophostatase (n-C16:1) | CDP-1,2-dihexadec-9-enoylglycerol [cytosol] + H2O [cytosol] -> 2 H+ [cytosol] + 1,2-dihexadec-9-enoyl-sn-glycerol 3-phosphate [cytosol] + CMP [cytosol] + 0.000137591 P [unknownCompartment4] | several | 3.6.1.26 | cdh [b3918] | -
Phosphatidate phosphatase (n-C16:1) | 1,2-dihexadec-9-enoyl-sn-glycerol 3-phosphate [cytosol] + H2O [cytosol] -> Phosphate [cytosol] + 1,2-Diacyl-sn-glycerol (dihexadec-9-enoyl, n-C16:1) [cytosol] + 8.32221e-05 P [unknownCompartment4] + 8.32221e-05 M [unknownCompartment4] | several | 3.1.3.27, 3.6.1.27 | pgpB [b1278] | -
Diacylglycerol kinase (n-C16:1) | ATP [cytosol] + 1,2-Diacyl-sn-glycerol (dihexadec-9-enoyl, n-C16:1) [cytosol] -> H+ [cytosol] + ADP [cytosol] + 1,2-dihexadec-9-enoyl-sn-glycerol 3-phosphate [cytosol] + 0.000554944 P [unknownCompartment4] + 0.000554944 M [unknownCompartment4] | several | 2.7.1.107 | dgkA [b4042] | -
Phosphatidylserine syntase (n-C16:1) | CDP-1,2-dihexadec-9-enoylglycerol [cytosol] + L-Serine [cytosol] -> H+ [cytosol] + Phosphatidylserine (dihexadec-9-enoyl, n-C16:1) [cytosol] + CMP [cytosol] + 0.0230155 P [unknownCompartment4] | several | 2.7.8.8 | pssA [b2585] | -
Phosphatidylserine decarboxylase (n-C16:1) | H+ [cytosol] + Phosphatidylserine (dihexadec-9-enoyl, n-C16:1) [cytosol] -> Phosphatidylethanolamine (dihexadec-9enoyl, n-C16:1) [cytosol] + CO2 [cytosol] + 0.000208723 P [unknownCompartment4] | several | 4.1.1.65 | psd [b4160] | -
Cyclopropane fatty acid synthase (Phosphatidylethanolamine, n-C16:0) | 2 S-Adenosyl-L-methionine [cytosol] + Phosphatidylethanolamine (dihexadec-9enoyl, n-C16:1) [cytosol] -> 2 H+ [cytosol] + Cyclopropane phosphatidylethanolamine (dihexadec-9,10-cyclo-anoyl, n-C16:0 cyclo) [cytosol] + 2 S-Adenosyl-L-homocysteine [cytosol] + 0.285659 P [unknownCompartment4] | several | 2.1.1.79 | cfa [b1661] | -
Phosphatidylglycerol synthase (n-C16:1) | CDP-1,2-dihexadec-9-enoylglycerol [cytosol] + Glycerol 3-phosphate [cytosol] -> H+ [cytosol] + Phosphatidylglycerophosphate (dihexadec-9-enoyl, n-C16:1) [cytosol] + CMP [cytosol] + 0.00902321 P [unknownCompartment4] + 0.00902321 M [unknownCompartment4] | several | 2.7.8.5 | pgsA [b1912] | -
Phosphatidylglycerol phosphate phosphatase (n-C16:1) | Phosphatidylglycerophosphate (dihexadec-9-enoyl, n-C16:1) [cytosol] + H2O [cytosol] -> Phosphatidylglycerol (dihexadec-9-enoyl, n-C16:1) [cytosol] + Phosphate [cytosol] + 0.000352666 P [unknownCompartment4] + 0.000352666 M [unknownCompartment4] | several | 3.1.3.27 | pgpA [b0418] or pgpB [b1278] | -
Cyclopropane fatty acid synthase (Phosphatidylglycerol, n-C16:0) | 2 S-Adenosyl-L-methionine [cytosol] + Phosphatidylglycerol (dihexadec-9-enoyl, n-C16:1) [cytosol] -> 2 H+ [cytosol] + 2 S-Adenosyl-L-homocysteine [cytosol] + Cyclopropane phosphatidylglycerol (dihexadec-9,10-cyclo-anoyl, n-C16:0 cyclo) [cytosol] + 0.285659 P [unknownCompartment4] | several | 2.1.1.79 | cfa [b1661] | -
Lysophospholipase L2 (acyltransferase, 2-acyl-glycerophosphoglycerol, n-C16:1) | Phosphatidylglycerol (dihexadec-9-enoyl, n-C16:1) [cytosol] + 2-Acyl-sn-glycero-3-phosphoglycerol (n-C16:1) [cytosol] -> Glycerophosphoglycerol [cytosol] + Acyl phosphatidylglycerol (n-C16:1) [cytosol] + 1.67223e-05 P [unknownCompartment4] | several | 3.1.1.5 | pldB [b3825] | -
Lysophospholipase L2 (acyltransferase, 2-acyl-glycerophosphoethanolamine, n-C16:1) | Phosphatidylglycerol (dihexadec-9-enoyl, n-C16:1) [cytosol] + 2-Acyl-sn-glycero-3-phosphoethanolamine (n-C16:1) [cytosol] -> Acyl phosphatidylglycerol (n-C16:1) [cytosol] + Sn-Glycero-3-phosphoethanolamine [cytosol] + 1.67223e-05 P [unknownCompartment4] | several | 3.1.1.5 | pldB [b3825] | -
Glycerol-3-phosphate acyltransferase (C18:0) | Glycerol 3-phosphate [cytosol] + Octadecanoyl-ACP (n-C18:0ACP) [cytosol] -> 1-octadecanoyl-sn-glycerol 3-phosphate [cytosol] + Acyl carrier protein [cytosol] + 0.000261376 P [unknownCompartment4] | several | 2.3.1.15 | acpP [b1094] and plsB [b4041] | -
1-octadecanoyl-sn-glycerol 3-phosphate O-acyltransferase (n-C18:0) | Octadecanoyl-ACP (n-C18:0ACP) [cytosol] + 1-octadecanoyl-sn-glycerol 3-phosphate [cytosol] -> 1,2-dioctadecanoyl-sn-glycerol 3-phosphate [cytosol] + Acyl carrier protein [cytosol] + 0.000255641 P [unknownCompartment4] + 0.000255641 M [unknownCompartment4] | several | 2.3.1.51 | plsC [b3018] | -
CDP-diacylglycerol synthetase (n-C18:0) | H+ [cytosol] + CTP [cytosol] + 1,2-dioctadecanoyl-sn-glycerol 3-phosphate [cytosol] -> CDP-1,2-dioctadecanoylglycerol [cytosol] + Diphosphate [cytosol] + 0.00153702 P [unknownCompartment4] + 0.00153702 M [unknownCompartment4] | several | 2.7.7.41 | cdsA [b0175] | -
Phosphatidylserine syntase (n-C18:0) | L-Serine [cytosol] + CDP-1,2-dioctadecanoylglycerol [cytosol] -> H+ [cytosol] + Phosphatidylserine (dioctadecanoyl, n-C18:0) [cytosol] + CMP [cytosol] + 0.0230155 P [unknownCompartment4] | several | 2.7.8.8 | pssA [b2585] | -
Phosphatidylserine decarboxylase (n-C18:0) | H+ [cytosol] + Phosphatidylserine (dioctadecanoyl, n-C18:0) [cytosol] -> Phosphatidylethanolamine (dioctadecanoyl, n-C18:0) [cytosol] + CO2 [cytosol] + 0.000208723 P [unknownCompartment4] | several | 4.1.1.65 | psd [b4160] | -
CDP-Diacylglycerol pyrophostatase (n-C18:0) | CDP-1,2-dioctadecanoylglycerol [cytosol] + H2O [cytosol] -> 2 H+ [cytosol] + 1,2-dioctadecanoyl-sn-glycerol 3-phosphate [cytosol] + CMP [cytosol] + 0.000137591 P [unknownCompartment4] | several | 3.6.1.26 | cdh [b3918] | -
Phosphatidate phosphatase (n-C18:0) | H2O [cytosol] + 1,2-dioctadecanoyl-sn-glycerol 3-phosphate [cytosol] -> Phosphate [cytosol] + 1,2-Diacyl-sn-glycerol (dioctadecanoyl, n-C18:0) [cytosol] + 8.32221e-05 P [unknownCompartment4] + 8.32221e-05 M [unknownCompartment4] | several | 3.1.3.27, 3.6.1.27 | pgpB [b1278] | -
Diacylglycerol kinase (n-C18:0) | ATP [cytosol] + 1,2-Diacyl-sn-glycerol (dioctadecanoyl, n-C18:0) [cytosol] -> H+ [cytosol] + ADP [cytosol] + 1,2-dioctadecanoyl-sn-glycerol 3-phosphate [cytosol] + 0.000554944 P [unknownCompartment4] + 0.000554944 M [unknownCompartment4] | several | 2.7.1.107 | dgkA [b4042] | -
Glycerol-3-phosphate acyltransferase (C12:0) | Glycerol 3-phosphate [cytosol] + Dodecanoyl-ACP (n-C12:0ACP) [cytosol] -> 1-dodecanoyl-sn-glycerol 3-phosphate [cytosol] + Acyl carrier protein [cytosol] + 0.000261376 P [unknownCompartment4] | several | 2.3.1.15 | acpP [b1094] and plsB [b4041] | -
1-tetradecanoyl-sn-glycerol 3-phosphate O-acyltransferase (n-C12:0) | Dodecanoyl-ACP (n-C12:0ACP) [cytosol] + 1-dodecanoyl-sn-glycerol 3-phosphate [cytosol] -> 1,2-didodecanoyl-sn-glycerol 3-phosphate [cytosol] + Acyl carrier protein [cytosol] + 0.000255641 P [unknownCompartment4] + 0.000255641 M [unknownCompartment4] | several | 2.3.1.51 | plsC [b3018] | -
CDP-diacylglycerol synthetase (n-C12:0) | H+ [cytosol] + CTP [cytosol] + 1,2-didodecanoyl-sn-glycerol 3-phosphate [cytosol] -> CDP-1,2-didodecanoylglycerol [cytosol] + Diphosphate [cytosol] + 0.00153702 P [unknownCompartment4] + 0.00153702 M [unknownCompartment4] | several | 2.7.7.41 | cdsA [b0175] | -
CDP-Diacylglycerol pyrophostatase (n-C12:0) | CDP-1,2-didodecanoylglycerol [cytosol] + H2O [cytosol] -> 2 H+ [cytosol] + 1,2-didodecanoyl-sn-glycerol 3-phosphate [cytosol] + CMP [cytosol] + 0.000137591 P [unknownCompartment4] | several | 3.6.1.26 | cdh [b3918] | -
Phosphatidate phosphatase (n-C12:0) | H2O [cytosol] + 1,2-didodecanoyl-sn-glycerol 3-phosphate [cytosol] -> Phosphate [cytosol] + 1,2-Diacyl-sn-glycerol (didodecanoyl, n-C12:0) [cytosol] + 8.32221e-05 P [unknownCompartment4] + 8.32221e-05 M [unknownCompartment4] | several | 3.1.3.27, 3.6.1.27 | pgpB [b1278] | -
Diacylglycerol kinase (n-C12:0) | ATP [cytosol] + 1,2-Diacyl-sn-glycerol (didodecanoyl, n-C12:0) [cytosol] -> H+ [cytosol] + ADP [cytosol] + 1,2-didodecanoyl-sn-glycerol 3-phosphate [cytosol] + 0.000554944 P [unknownCompartment4] + 0.000554944 M [unknownCompartment4] | several | 2.7.1.107 | dgkA [b4042] | -
Phosphatidylserine syntase (n-C12:0) | L-Serine [cytosol] + CDP-1,2-didodecanoylglycerol [cytosol] -> H+ [cytosol] + Phosphatidylserine (didodecanoyl, n-C12:0) [cytosol] + CMP [cytosol] + 0.0230155 P [unknownCompartment4] | several | 2.7.8.8 | pssA [b2585] | -
Phosphatidylserine decarboxylase (n-C12:0) | H+ [cytosol] + Phosphatidylserine (didodecanoyl, n-C12:0) [cytosol] -> Phosphatidylethanolamine (didodecanoyl, n-C12:0) [cytosol] + CO2 [cytosol] + 0.000208723 P [unknownCompartment4] | several | 4.1.1.65 | psd [b4160] | -